SRR9220303.asm1 (Gibbons-Lab/2021_microbiome_course_data): Cell Envelope Biosynthesis
Organism: an organism or community that the file does not name
49 reactions and 25 genes.
The model file names no subsystems; reactions are grouped by the subsystem or pathway that their identifiers have in BiGG, VMH, KEGG or MetaCyc, so a group may be only a fragment of its pathway.

reaction | equation | compartment | EC | gene rule | PMID
ALAALAr: D-alanine-D-alanine ligase (reversible) | 2 D-Alanine + ATP ⇌ ADP + D-Alanyl-D-alanine + H+ + Phosphate | cytosol | 6.3.2.4 | k141_20_80 | -
UGMDDS: UDP-N-acetylmuramoyl-L-alanyl-D-glutamyl-meso-2,6-diaminopimeloyl-D-alanyl-D-alanine synthetase | D-Alanyl-D-alanine + ATP + UDP-N-acetylmuramoyl-L-alanyl-D-gamma-glutamyl-meso-2,6-diaminopimelate → ADP + H+ + Phosphate + UDP-N-acetylmuramoyl-L-alanyl-D-glutamyl-meso-2,6-diaminopimeloyl-D-alanyl-D-alanine | cytosol | 6.3.2.10 | k141_1_76 | -
PAPPT3: Phospho-N-acetylmuramoyl-pentapeptide-transferase (meso-2,6-diaminopimelate) | Undecaprenyl phosphate + UDP-N-acetylmuramoyl-L-alanyl-D-glutamyl-meso-2,6-diaminopimeloyl-D-alanyl-D-alanine → Undecaprenyl-diphospho-N-acetylmuramoyl-L-alanyl-D-glutamyl-meso-2,6-diaminopimeloyl-D-alanyl-D-alanine + UMP | cytosol | 2.7.8.13 | k141_1_75 | -
UAGPT3: UDP-N-acetylglucosamine-N-acetylmuramyl-(pentapeptide)pyrophosphoryl-undecaprenol N-acetylglucosamine transferase | UDP-N-acetyl-D-glucosamine + Undecaprenyl-diphospho-N-acetylmuramoyl-L-alanyl-D-glutamyl-meso-2,6-diaminopimeloyl-D-alanyl-D-alanine → H+ + Undecaprenyl-diphospho-N-acetylmuramoyl-(N-acetylglucosamine)-L-ala-D-glu-meso-2,6-diaminopimeloyl-D-ala-D-ala + UDP | cytosol | 2.4.1.227 | k141_1_72 | -
ETHAAL: Ethanolamine ammonia-lyase | Ethanolamine → Acetaldehyde + Ammonium | cytosol | 4.3.1.7 | - | -
FACOAL100t2pp: Fatty-acid-CoA ligase (decanoate transport via vectoral Co-A coupling) | ATP [cytosol] + CoA [cytosol] + Decanoate (n-C10:0) [periplasm] + H+ [periplasm] → AMP [cytosol] + Decanoyl-CoA (n-C10:0CoA) [cytosol] + H+ [cytosol] + Diphosphate [cytosol] | several | - | k141_26_14 or k141_61_113 or k141_6_26 | -
FACOAE100: Fatty-acid-CoA thioesterase (decanoate) | Decanoyl-CoA (n-C10:0CoA) + H2O → CoA + Decanoate (n-C10:0) + H+ | cytosol | 3.1.2.2 | k141_74_6 | -
FACOAL120t2pp: Fatty-acid-CoA ligase (dodecanoate transport via vectoral Co-A coupling) | ATP [cytosol] + CoA [cytosol] + Dodecanoate (n-C12:0) [periplasm] + H+ [periplasm] → AMP [cytosol] + Dodecanoyl-CoA (n-C12:0CoA) [cytosol] + H+ [cytosol] + Diphosphate [cytosol] | several | - | k141_26_14 or k141_61_113 or k141_6_26 | -
FACOAE120: Fatty-acid-CoA thioesterase (dodecanoate) | Dodecanoyl-CoA (n-C12:0CoA) + H2O → CoA + Dodecanoate (n-C12:0) + H+ | cytosol | 3.1.2.2 | k141_74_6 | -
AACPS7: Acyl-[acyl-carrier-protein] synthetase  (n-C12:0) | Acyl carrier protein + ATP + Dodecanoate (n-C12:0) → AMP + Dodecanoyl-ACP (n-C12:0ACP) + Diphosphate | cytosol | 6.2.1. | k141_20_159 | -
FA120ACPHi: Fatty-acyl-ACP hydrolase | Dodecanoyl-ACP (n-C12:0ACP) + H2O → Acyl carrier protein + Dodecanoate (n-C12:0) + H+ | cytosol | 3.1.2.21 | k141_22_9 | -
AACPS2: Acyl-[acyl-carrier-protein] synthetase  (n-C14:1) | Acyl carrier protein + ATP + Tetradecenoate (n-C14:1) → AMP + Diphosphate + Cis-tetradec-7-enoyl-[acyl-carrier protein] (n-C14:1) | cytosol | 6.2.1.20 | k141_20_159 | -
FA141ACPHi: Fatty-acyl-ACP hydrolase | H2O + Cis-tetradec-7-enoyl-[acyl-carrier protein] (n-C14:1) → Acyl carrier protein + H+ + Tetradecenoate (n-C14:1) | cytosol | 3.1.2.14 | k141_22_9 | -
AACPS4: Acyl-[acyl-carrier-protein] synthetase  (n-C16:1) | Acyl carrier protein + ATP + Hexadecenoate (n-C16:1) → AMP + Cis-hexadec-9-enoyl-[acyl-carrier protein] (n-C16:1) + Diphosphate | cytosol | - | k141_20_159 | -
FA161ACPHi: Fatty-acyl-ACP hydrolase | H2O + Cis-hexadec-9-enoyl-[acyl-carrier protein] (n-C16:1) → Acyl carrier protein + H+ + Hexadecenoate (n-C16:1) | cytosol | 3.1.2.14 | k141_22_9 | -
AACPS9: Acyl-[acyl-carrier-protein] synthetase  (n-C8:0) | Acyl carrier protein + ATP + Octanoate (n-C8:0) → AMP + Octanoyl-ACP (n-C8:0ACP) + Diphosphate | cytosol | 6.2.1. | k141_20_159 | -
FA80ACPHi: Fatty-acyl-ACP hydrolase | H2O + Octanoyl-ACP (n-C8:0ACP) → Acyl carrier protein + H+ + Octanoate (n-C8:0) | cytosol | 3.1.2.21 | - | -
FACOAL140t2pp: Fatty-acid-CoA ligase (tetradecanoate transport via vectoral Co-A coupling) | ATP [cytosol] + CoA [cytosol] + H+ [periplasm] + Tetradecanoate (n-C14:0) [periplasm] → AMP [cytosol] + H+ [cytosol] + Diphosphate [cytosol] + Tetradecanoyl-CoA (n-C14:0CoA) [cytosol] | several | - | k141_26_14 or k141_61_113 or k141_6_26 | -
FACOAE140: Fatty-acid-CoA thioesterase (tetradecanoate) | H2O + Tetradecanoyl-CoA (n-C14:0CoA) → CoA + H+ + Tetradecanoate (n-C14:0) | cytosol | 3.1.2.2 | k141_74_6 | -
FACOAL141t2pp: Fatty-acid-CoA ligase (tetradecenoate transport via vectoral Co-A coupling) | ATP [cytosol] + CoA [cytosol] + H+ [periplasm] + Tetradecenoate (n-C14:1) [periplasm] → AMP [cytosol] + H+ [cytosol] + Diphosphate [cytosol] + Tetradecenoyl-CoA (n-C14:1CoA) [cytosol] | several | - | k141_26_14 or k141_61_113 or k141_6_26 | -
FACOAE141: Fatty-acid-CoA thioesterase (tetradecenoate) | H2O + Tetradecenoyl-CoA (n-C14:1CoA) → CoA + H+ + Tetradecenoate (n-C14:1) | cytosol | - | k141_74_6 | -
FACOAL160t2pp: Fatty-acid-CoA ligase (hexadecanoate transport via vectoral Co-A coupling) | ATP [cytosol] + CoA [cytosol] + H+ [periplasm] + Hexadecanoate (n-C16:0) [periplasm] → AMP [cytosol] + H+ [cytosol] + Palmitoyl-CoA (n-C16:0CoA) [cytosol] + Diphosphate [cytosol] | several | - | k141_26_14 or k141_61_113 or k141_6_26 | -
FACOAE160: Fatty-acid-CoA thioesterase (hexadecanoate) | H2O + Palmitoyl-CoA (n-C16:0CoA) → CoA + H+ + Hexadecanoate (n-C16:0) | cytosol | 3.1.2.2, 3.1.2.22 | k141_74_6 | -
FACOAL161t2pp: Fatty-acid-CoA ligase (hexadecenoate transport via vectoral Co-A coupling) | ATP [cytosol] + CoA [cytosol] + H+ [periplasm] + Hexadecenoate (n-C16:1) [periplasm] → AMP [cytosol] + H+ [cytosol] + Hexadecenoyl-CoA (n-C16:1CoA) [cytosol] + Diphosphate [cytosol] | several | - | k141_26_14 or k141_61_113 or k141_6_26 | -
FACOAE161: Fatty-acid-CoA thioesterase (hexadecenoate) | H2O + Hexadecenoyl-CoA (n-C16:1CoA) → CoA + H+ + Hexadecenoate (n-C16:1) | cytosol | - | k141_74_6 | -
FACOAL180t2pp: Fatty-acid-CoA ligase (octadecanoate transport via vectoral Co-A coupling) | ATP [cytosol] + CoA [cytosol] + H+ [periplasm] + Octadecanoate (n-C18:0) [periplasm] → AMP [cytosol] + H+ [cytosol] + Diphosphate [cytosol] + Stearoyl-CoA (n-C18:0CoA) [cytosol] | several | - | k141_26_14 or k141_61_113 or k141_6_26 | -
FACOAE180: Fatty-acid-CoA thioesterase (octadecanoate) | H2O + Stearoyl-CoA (n-C18:0CoA) → CoA + H+ + Octadecanoate (n-C18:0) | cytosol | 3.1.2.2 | k141_74_6 | -
FACOAL181t2pp: Fatty-acid-CoA ligase (octadecenoate transport via vectoral Co-A coupling) | ATP [cytosol] + CoA [cytosol] + H+ [periplasm] + Octadecenoate (n-C18:1) [periplasm] → AMP [cytosol] + H+ [cytosol] + Octadecenoyl-CoA (n-C18:1CoA) [cytosol] + Diphosphate [cytosol] | several | - | k141_26_14 or k141_61_113 or k141_6_26 | -
FACOAE181: Fatty-acid-CoA thioesterase (octadecenoate) | H2O + Octadecenoyl-CoA (n-C18:1CoA) → CoA + H+ + Octadecenoate (n-C18:1) | cytosol | - | k141_74_6 | -
FACOAL60t2pp: Fatty-acid-CoA ligase (hexanoate transport via vectoral Co-A coupling) | ATP [cytosol] + CoA [cytosol] + H+ [periplasm] + Hexanoate (n-C6:0) [periplasm] → AMP [cytosol] + H+ [cytosol] + Hexanoyl-CoA (n-C6:0CoA) [cytosol] + Diphosphate [cytosol] | several | - | k141_26_14 or k141_61_113 or k141_6_26 | -
FACOAE60: Fatty-acid-CoA thioesterase (hexanoate) | H2O + Hexanoyl-CoA (n-C6:0CoA) → CoA + H+ + Hexanoate (n-C6:0) | cytosol | - | k141_74_6 | -
FACOAL80t2pp: Fatty-acid-CoA ligase (octanoate transport via vectoral Co-A coupling) | ATP [cytosol] + CoA [cytosol] + H+ [periplasm] + Octanoate (n-C8:0) [periplasm] → AMP [cytosol] + H+ [cytosol] + Octanoyl-CoA (n-C8:0CoA) [cytosol] + Diphosphate [cytosol] | several | - | k141_26_14 or k141_61_113 or k141_6_26 | -
FACOAE80: Fatty-acid-CoA thioesterase (octanoate) | H2O + Octanoyl-CoA (n-C8:0CoA) → CoA + H+ + Octanoate (n-C8:0) | cytosol | - | k141_74_6 | -
G1PACT: Glucosamine-1-phosphate N-acetyltransferase | Acetyl-CoA + D-Glucosamine 1-phosphate → N-Acetyl-D-glucosamine 1-phosphate + CoA + H+ | cytosol | 2.3.1.157, 2.3.1.4 | k141_58_29 | -
UAGDP: UDP-N-acetylglucosamine diphosphorylase | N-Acetyl-D-glucosamine 1-phosphate + H+ + UTP → Diphosphate + UDP-N-acetyl-D-glucosamine | cytosol | 2.7.7.23 | k141_58_29 | -
UAGCVT: UDP-N-acetylglucosamine 1-carboxyvinyltransferase | Phosphoenolpyruvate + UDP-N-acetyl-D-glucosamine → Phosphate + UDP-N-acetyl-3-O-(1-carboxyvinyl)-D-glucosamine | cytosol | 2.5.1.7 | k141_52_26 | -
UAPGR: UDP-N-acetylenolpyruvoylglucosamine reductase | H+ + NADPH + UDP-N-acetyl-3-O-(1-carboxyvinyl)-D-glucosamine → NADP+ + UDP-N-acetylmuramate | cytosol | 1.3.1.98 | k141_22_40 | -
UAMAS: UDP-N-acetylmuramoyl-L-alanine synthetase | L-Alanine + ATP + UDP-N-acetylmuramate → ADP + H+ + Phosphate + UDP-N-acetylmuramoyl-L-alanine | cytosol | 6.3.2.8 | k141_1_71 | -
UAMAGS: UDP-N-acetylmuramoyl-L-alanyl-D-glutamate synthetase | ATP + D-Glutamate + UDP-N-acetylmuramoyl-L-alanine → ADP + H+ + Phosphate + UDP-N-acetylmuramoyl-L-alanyl-D-glutamate | cytosol | 6.3.2.9 | k141_1_74 | -
UAAGDS: UDP-N-acetylmuramoyl-L-alanyl-D-glutamyl-meso-2,6-diaminopimelate synthetase | Meso-2,6-Diaminoheptanedioate + ATP + UDP-N-acetylmuramoyl-L-alanyl-D-glutamate → ADP + H+ + Phosphate + UDP-N-acetylmuramoyl-L-alanyl-D-gamma-glutamyl-meso-2,6-diaminopimelate | cytosol | 6.3.2.13 | k141_1_31 or k141_1_74 or k141_1_76 | -
GALUi: UTP-glucose-1-phosphate uridylyltransferase (irreversible) | D-Glucose 1-phosphate + H+ + UTP → Diphosphate + UDPglucose | cytosol | 2.7.7.64, 2.7.7.9 | k141_13_21 or k141_32_23 or k141_54_67 | -
GF6PTA: Glutamine-fructose-6-phosphate transaminase | D-Fructose 6-phosphate + L-Glutamine → D-Glucosamine 6-phosphate + L-Glutamate | cytosol | 2.6.1.16 | k141_54_4 | -
PGAMT: Phosphoglucosamine mutase | D-Glucosamine 1-phosphate ⇌ D-Glucosamine 6-phosphate | cytosol | 5.4.2.10 | k141_54_16 | -
GLUR: Glutamate racemase | D-Glutamate ⇌ L-Glutamate | cytosol | 5.1.1.3 | k141_43_52 | -
MAN1PT2: Mannose-1-phosphate guanylyltransferase (GDP) | GDP + H+ + D-Mannose 1-phosphate → GDP-D-mannose + Phosphate | cytosol | 2.7.7.22 | k141_32_23 or k141_61_105 | -
GDPMNH: GDP-mannose mannosyl hydrolase | GDP-D-mannose + H2O → GDP + H+ + D-Mannose | cytosol | - | - | -
MI1PP: Myo-inositol 1-phosphatase | H2O + 1D-myo-Inositol 1-phosphate → Myo-Inositol + Phosphate | cytosol | 3.1.3.25 | k141_14_56 | -
UDCPDP: Undecaprenyl-diphosphatase | H2O + Undecaprenyl diphosphate → H+ + Phosphate + Undecaprenyl phosphate | cytosol | - | k141_13_39 | -
UDCPDPex: Undecaprenyl-diphosphatase (periplasm) | H2O + Undecaprenyl diphosphate → H+ + Phosphate + Undecaprenyl phosphate | extracellular space | - | k141_13_39 | -

Genes: k141_20_159, k141_20_80, k141_22_9, k141_74_6, k141_26_14, k141_61_113, k141_6_26, k141_58_29, k141_13_21, k141_32_23, k141_54_67, k141_54_4, k141_43_52, k141_61_105, k141_14_56, k141_1_75, k141_54_16, k141_1_31, k141_1_74, k141_1_76, k141_52_26, k141_1_72, k141_1_71, k141_22_40, k141_13_39